Microbial metabolism in diverse environments - Pseudoliparis swirei (Mariana hadal snailfish)
KEGG pathway pswi01120
Organism: Pseudoliparis swirei (Mariana hadal snailfish) (Eukaryotes > Animals > Fishes > other Teleostei)
The steps and any description are KEGG's general ones. This genome's genes are matched to them by orthology.
Class: Pathway map

Pentose phosphate pathway (Pentose phosphate cycle) (module M00004, complete in this genome)
1) beta-D-Glucose 6-phosphate <=> D-Glucono-1,5-lactone 6-phosphate. beta-D-Glucose 6-phosphate + NADP+ <=> D-Glucono-1,5-lactone 6-phosphate + NADPH + H+ (R02736, EC 1.1.1.363, 1.1.1.49). Catalysed by glucose-6-phosphate 1-dehydrogenase: 130199883, 130200157. Alternatively: beta-D-Glucose 6-phosphate + NAD+ <=> D-Glucono-1,5-lactone 6-phosphate + NADH + H+ (R10907, EC 1.1.1.363). Catalysed by glucose-6-phosphate 1-dehydrogenase: 130199883, 130200157.
2) D-Glucono-1,5-lactone 6-phosphate <=> 6-Phospho-D-gluconate. D-Glucono-1,5-lactone 6-phosphate + H2O <=> 6-Phospho-D-gluconate (R02035, EC 3.1.1.31). Catalysed by 6-phosphogluconolactonase: pgls (130188843).
3) 6-Phospho-D-gluconate <=> D-Ribulose 5-phosphate. 6-Phospho-D-gluconate + NADP+ <=> D-Ribulose 5-phosphate + CO2 + NADPH + H+ (R01528, EC 1.1.1.44). Catalysed by 6-phosphogluconate dehydrogenase: pgd (130199785). Alternatively: 6-Phospho-D-gluconate + NAD+ <=> D-Ribulose 5-phosphate + CO2 + NADH + H+ (R10221, EC 1.1.1.343). Catalysed by 6-phosphogluconate dehydrogenase: pgd.
4) D-Ribulose 5-phosphate <=> D-Xylulose 5-phosphate (R01529, EC 5.1.3.1). Catalysed by ribulose-phosphate 3-epimerase: rpe (130204295).
5) From the product of step 3: D-Ribulose 5-phosphate <=> D-Ribose 5-phosphate. D-Ribose 5-phosphate <=> D-Ribulose 5-phosphate (R01056, EC 5.3.1.6). Catalysed by ribose 5-phosphate isomerase A: rpia (130201553).
6) D-Ribose 5-phosphate + D-Xylulose 5-phosphate <=> Sedoheptulose 7-phosphate + D-Glyceraldehyde 3-phosphate. Sedoheptulose 7-phosphate + D-Glyceraldehyde 3-phosphate <=> D-Ribose 5-phosphate + D-Xylulose 5-phosphate (R01641, EC 2.2.1.1). Catalysed by transketolase: tktb (130199359), tkta (130208186).
7) Sedoheptulose 7-phosphate + D-Glyceraldehyde 3-phosphate <=> D-Erythrose 4-phosphate + D-Fructose 6-phosphate (R08575, EC 2.2.1.2). Catalysed by transaldolase: taldo1 (130192464).
8) D-Erythrose 4-phosphate + D-Xylulose 5-phosphate <=> D-Fructose 6-phosphate + D-Glyceraldehyde 3-phosphate. D-Fructose 6-phosphate + D-Glyceraldehyde 3-phosphate <=> D-Erythrose 4-phosphate + D-Xylulose 5-phosphate (R01067, EC 2.2.1.1). Catalysed by transketolase: tktb, tkta.
9) D-Fructose 6-phosphate <=> alpha-D-Glucose 6-phosphate. alpha-D-Glucose 6-phosphate <=> D-Fructose 6-phosphate (R13199, EC 5.3.1.9). Catalysed by glucose-6-phosphate isomerase: gpib (130192320), 130195443.
10) alpha-D-Glucose 6-phosphate <=> beta-D-Glucose 6-phosphate (R02739, EC 5.3.1.9). Catalysed by glucose-6-phosphate isomerase: gpib, 130195443.

Reductive pentose phosphate cycle (Calvin cycle) (module M00165, partly present)
1) CO2 + D-Ribulose 1,5-bisphosphate <=> 3-Phospho-D-glycerate. Reaction R00024. No gene is listed for this step.
2) 3-Phospho-D-glycerate <=> 3-Phospho-D-glyceroyl phosphate. ATP + 3-Phospho-D-glycerate <=> ADP + 3-Phospho-D-glyceroyl phosphate (R01512, EC 2.7.2.3). Catalysed by phosphoglycerate kinase: pgk1 (130191979).
3) 3-Phospho-D-glyceroyl phosphate <=> D-Glyceraldehyde 3-phosphate. D-Glyceraldehyde 3-phosphate + Orthophosphate + NAD+ <=> 3-Phospho-D-glyceroyl phosphate + NADH + H+ (R01061, EC 1.2.1.12). Catalysed by glyceraldehyde 3-phosphate dehydrogenase (phosphorylating): 130204108.
4) D-Glyceraldehyde 3-phosphate <=> Glycerone phosphate (R01015, EC 5.3.1.1). Catalysed by triosephosphate isomerase (TIM): tpi1b (130213481).
5) D-Glyceraldehyde 3-phosphate + Glycerone phosphate <=> D-Fructose 1,6-bisphosphate. D-Fructose 1,6-bisphosphate <=> Glycerone phosphate + D-Glyceraldehyde 3-phosphate (R01068, EC 4.1.2.13). Catalysed by fructose-bisphosphate aldolase, class I: aldoab (130203800), aldob (130209401), aldocb (130210321), aldoca (130210629).
6) D-Fructose 1,6-bisphosphate <=> D-Fructose 6-phosphate. D-Fructose 1,6-bisphosphate + H2O <=> D-Fructose 6-phosphate + Orthophosphate (R00762, EC 3.1.3.11). Catalysed by fructose-1,6-bisphosphatase I: fbp1a (130196205), fbp2 (130196473), 130205254.
7) D-Fructose 6-phosphate + D-Glyceraldehyde 3-phosphate <=> D-Erythrose 4-phosphate + D-Xylulose 5-phosphate. Reaction R01067 (tktb, tkta), as in step 8 of module M00004.
8) D-Erythrose 4-phosphate + Glycerone phosphate <=> Sedoheptulose 1,7-bisphosphate. Sedoheptulose 1,7-bisphosphate <=> Glycerone phosphate + D-Erythrose 4-phosphate (R01829, EC 4.1.2.13). Catalysed by fructose-bisphosphate aldolase, class I: aldoab, aldob, aldocb, aldoca.
9) From the product of step 7: D-Erythrose 4-phosphate + D-Fructose 6-phosphate <=> Sedoheptulose 7-phosphate + D-Glyceraldehyde 3-phosphate. Reaction R08575 (taldo1), as in step 7 of module M00004.
10) From the product of step 8: Sedoheptulose 1,7-bisphosphate <=> Sedoheptulose 7-phosphate. Reaction R01845. No gene is listed for this step.
11) Sedoheptulose 7-phosphate + D-Glyceraldehyde 3-phosphate <=> D-Ribose 5-phosphate + D-Xylulose 5-phosphate. Reaction R01641 (tktb, tkta), as in step 6 of module M00004.
12) D-Ribose 5-phosphate <=> D-Ribulose 5-phosphate. Reaction R01056 (rpia), as in step 5 of module M00004.
13) From the product of step 11: D-Xylulose 5-phosphate <=> D-Ribulose 5-phosphate. Reaction R01529 (rpe), as in step 4 of module M00004.
14) D-Ribulose 5-phosphate <=> D-Ribulose 1,5-bisphosphate. Reaction R01523. No gene is listed for this step.

Further reactions
- Acetyl-CoA <=> Malonyl-CoA. ATP + Acetyl-CoA + HCO3- <=> ADP + Orthophosphate + Malonyl-CoA (R00742, EC 6.4.1.2). Catalysed by acetyl-CoA carboxylase / biotin carboxylase 2: acacb (130197443); acetyl-CoA carboxylase / biotin carboxylase 1: acaca (130209883).
- 3-Hydroxypropionyl-CoA <=> Propenoyl-CoA. 3-Hydroxypropionyl-CoA <=> Propenoyl-CoA + H2O (R03045, EC 4.2.1.17). Catalysed by enoyl-CoA hydratase: echs1 (130207113); enoyl-CoA hydratase / 3-hydroxyacyl-CoA dehydrogenase / 3,2-trans-enoyl-CoA isomerase: ehhadh (130203448); enoyl-CoA hydratase / long-chain 3-hydroxyacyl-CoA dehydrogenase: hadhab (130201092).
- Propanoyl-CoA <=> (S)-Methylmalonyl-CoA. ATP + Propanoyl-CoA + HCO3- <=> ADP + Orthophosphate + (S)-Methylmalonyl-CoA (R01859, EC 6.4.1.3). Catalysed by propionyl-CoA carboxylase alpha subunit: pcca (130206767); propionyl-CoA carboxylase beta subunit: pccb (130201049).
- (S)-Methylmalonyl-CoA <=> (R)-Methylmalonyl-CoA. (R)-Methylmalonyl-CoA <=> (S)-Methylmalonyl-CoA (R02765, EC 5.1.99.1). Catalysed by methylmalonyl-CoA/ethylmalonyl-CoA epimerase: mcee (130192836).
- (R)-Methylmalonyl-CoA <=> Succinyl-CoA (R00833, EC 5.4.99.2). Catalysed by methylmalonyl-CoA mutase: mmut (130202508).
- Succinate <=> Fumarate. Quinone + Succinate <=> Hydroquinone + Fumarate (R02164, EC 1.3.5.1). Catalysed by succinate dehydrogenase (ubiquinone) flavoprotein subunit: sdha (130212828); succinate dehydrogenase (ubiquinone) iron-sulfur subunit: 130199713, sdhb (130208148); succinate dehydrogenase (ubiquinone) membrane anchor subunit: sdhdb (130210687).
- Fumarate <=> (S)-Malate. (S)-Malate <=> Fumarate + H2O (R01082, EC 4.2.1.2). Catalysed by fumarate hydratase, class II: fh (130191557).
- Crotonoyl-CoA <=> (S)-3-Hydroxybutanoyl-CoA. (S)-3-Hydroxybutanoyl-CoA <=> Crotonoyl-CoA + H2O (R03026, EC 4.2.1.17). Catalysed by enoyl-CoA hydratase: echs1; enoyl-CoA hydratase / 3-hydroxyacyl-CoA dehydrogenase / 3,2-trans-enoyl-CoA isomerase: ehhadh; enoyl-CoA hydratase / long-chain 3-hydroxyacyl-CoA dehydrogenase: hadhab.
- (S)-3-Hydroxybutanoyl-CoA <=> Acetoacetyl-CoA. (S)-3-Hydroxybutanoyl-CoA + NAD+ <=> Acetoacetyl-CoA + NADH + H+ (R01975, EC 1.1.1.35). Catalysed by 3-hydroxyacyl-CoA dehydrogenase: hadh (130190415); enoyl-CoA hydratase / 3-hydroxyacyl-CoA dehydrogenase / 3,2-trans-enoyl-CoA isomerase: ehhadh.
- Acetoacetyl-CoA <=> Acetyl-CoA. 2 Acetyl-CoA <=> CoA + Acetoacetyl-CoA (R00238, EC 2.3.1.9). Catalysed by acetyl-CoA C-acetyltransferase: acat1 (130191867), acat2 (130202706).
- Pyruvate <=> Oxaloacetate. ATP + Pyruvate + HCO3- <=> ADP + Orthophosphate + Oxaloacetate (R00344, EC 6.4.1.1). Catalysed by pyruvate carboxylase: pcxb (130211597).
- Oxaloacetate <=> (S)-Malate. (S)-Malate + NAD+ <=> Oxaloacetate + NADH + H+ (R00342, EC 1.1.1.37). Catalysed by malate dehydrogenase: 130189560; malate dehydrogenase: mdh2 (130191624).
- 2-Oxoglutarate <=> Isocitrate. Isocitrate + NADP+ <=> 2-Oxoglutarate + CO2 + NADPH + H+ (R00267, EC 1.1.1.42). Catalysed by isocitrate dehydrogenase: idh2 (130195134), idh1 (130207684).
- Isocitrate <=> cis-Aconitate. Isocitrate <=> cis-Aconitate + H2O (R01900, EC 4.2.1.3). Catalysed by aconitate hydratase: 130188962, aco1 (130212070).
- cis-Aconitate <=> Citrate. Citrate <=> cis-Aconitate + H2O (R01325, EC 4.2.1.3). Catalysed by aconitate hydratase: 130188962, aco1.
- Citrate <=> Acetyl-CoA. ATP + Citrate + CoA <=> ADP + Orthophosphate + Acetyl-CoA + Oxaloacetate (R00352, EC 2.3.3.8). Catalysed by ATP citrate (pro-S)-lyase: aclya (130188611), aclyb (130204157).
- (2S)-Ethylmalonyl-CoA <=> (2R)-Ethylmalonyl-CoA (R09979, EC 5.1.99.1). Catalysed by methylmalonyl-CoA/ethylmalonyl-CoA epimerase: mcee.
- Oxaloacetate + Acetyl-CoA <=> Citrate. Citrate + CoA <=> Acetyl-CoA + H2O + Oxaloacetate (R00351, EC 2.3.3.1). Catalysed by citrate synthase: cs (130200175).
- Isocitrate <=> Oxalosuccinate. Isocitrate + NADP+ <=> Oxalosuccinate + NADPH + H+ (R01899, EC 1.1.1.42). Catalysed by isocitrate dehydrogenase: idh2, idh1.
- Oxalosuccinate <=> 2-Oxoglutarate. Oxalosuccinate <=> 2-Oxoglutarate + CO2 (R00268, EC 1.1.1.42). Catalysed by isocitrate dehydrogenase: idh2, idh1.
- 2-Oxoglutarate <=> L-Glutamate. L-Glutamate + NADP+ + H2O <=> 2-Oxoglutarate + Ammonia + NADPH + H+ (R00248, EC 1.4.1.3). Catalysed by glutamate dehydrogenase (NAD(P)+): glud1b (130203456), 130207811.
- Glutaryl-CoA <=> Crotonoyl-CoA. Glutaryl-CoA + Electron-transferring flavoprotein <=> Crotonoyl-CoA + Reduced electron-transferring flavoprotein + CO2 (R02488, EC 1.3.8.6). Catalysed by glutaryl-CoA dehydrogenase: 130189089, gcdha (130190555).
- L-2-Aminoadipate <=> 2-Oxoadipate. L-2-Aminoadipate + 2-Oxoglutarate <=> 2-Oxoadipate + L-Glutamate (R01939, EC 2.6.1.39). Catalysed by kynurenine/2-aminoadipate aminotransferase: aadat (130211825).
- Glycine <=> L-Serine. 5,10-Methylenetetrahydrofolate + Glycine + H2O <=> Tetrahydrofolate + L-Serine (R00945, EC 2.1.2.1). Catalysed by glycine hydroxymethyltransferase: shmt1 (130189144), 130199620, shmt2 (130208200).
- L-Serine <=> Hydroxypyruvate. L-Serine + Glyoxylate <=> Hydroxypyruvate + Glycine (R00588, EC 2.6.1.45). Catalysed by alanine-glyoxylate transaminase / serine-glyoxylate transaminase / serine-pyruvate transaminase: agxta (130193735), agxtb (130197973).
- Hydroxypyruvate <=> D-Glycerate. D-Glycerate + NAD+ <=> Hydroxypyruvate + NADH + H+ (R01388, EC 1.1.1.81). Catalysed by glyoxylate/hydroxypyruvate reductase: grhprb (130189900), grhpra (130209339).
- D-Glycerate <=> 2-Phospho-D-glycerate. D-Glycerate + ATP <=> 2-Phospho-D-glycerate + ADP (R08572, EC 2.7.1.165). Catalysed by glycerate 2-kinase: glyctk (130207948).
- 2-Phospho-D-glycerate <=> Phosphoenolpyruvate. 2-Phospho-D-glycerate <=> Phosphoenolpyruvate + H2O (R00658, EC 4.2.1.11). Catalysed by enolase 1/2/3: eno1a (130199413), 130202375, eno1b (130208507), eno3 (130212046), 130213459.
- 5-Carboxy-2-pentenoyl-CoA <=> (3S)-3-Hydroxyadipyl-CoA. 5-Carboxy-2-pentenoyl-CoA + H2O <=> (3S)-3-Hydroxyadipyl-CoA (R06942, EC 4.2.1.17). Catalysed by enoyl-CoA hydratase: echs1; enoyl-CoA hydratase / 3-hydroxyacyl-CoA dehydrogenase / 3,2-trans-enoyl-CoA isomerase: ehhadh; enoyl-CoA hydratase / long-chain 3-hydroxyacyl-CoA dehydrogenase: hadhab.
- (3S)-3-Hydroxyadipyl-CoA <=> 3-Oxoadipyl-CoA. (3S)-3-Hydroxyadipyl-CoA + NAD+ <=> 3-Oxoadipyl-CoA + NADH + H+ (R06941, EC 1.1.1.35). Catalysed by 3-hydroxyacyl-CoA dehydrogenase: hadh; enoyl-CoA hydratase / 3-hydroxyacyl-CoA dehydrogenase / 3,2-trans-enoyl-CoA isomerase: ehhadh.
- Oxaloacetate <=> L-Aspartate. L-Aspartate + 2-Oxoglutarate <=> Oxaloacetate + L-Glutamate (R00355, EC 2.6.1.1). Catalysed by aspartate aminotransferase, cytoplasmic: 130190614, got1l1 (130196849), got1 (130207076); aspartate aminotransferase, mitochondrial: got2b (130193079).
- Pyruvate <=> L-Alanine. L-Alanine + 2-Oxoglutarate <=> Pyruvate + L-Glutamate (R00258, EC 2.6.1.2). Catalysed by alanine transaminase: gpt2 (130192277), gptl (130194163), 130197742, si:ch211-217a12.1 (130206188).
- Acetate <=> Acetyl-CoA. ATP + Acetate + CoA <=> AMP + Diphosphate + Acetyl-CoA (R00235, EC 6.2.1.1). Catalysed by acetyl-CoA synthetase: acss2l (130197784), acss2 (130199347), acss1 (130202479).
- Formate + Tetrahydrofolate <=> 10-Formyltetrahydrofolate. Tetrahydrofolate + Formate + ATP <=> ADP + Orthophosphate + 10-Formyltetrahydrofolate (R00943, EC 6.3.4.3). Catalysed by methylenetetrahydrofolate dehydrogenase (NADP+) / methenyltetrahydrofolate cyclohydrolase / formyltetrahydrofolate synthetase: mthfd1b (130201751).
- 10-Formyltetrahydrofolate <=> 5,10-Methenyltetrahydrofolate. 5,10-Methenyltetrahydrofolate + H2O <=> 10-Formyltetrahydrofolate + H+ (R01655, EC 3.5.4.9). Catalysed by methylenetetrahydrofolate dehydrogenase (NADP+) / methenyltetrahydrofolate cyclohydrolase / formyltetrahydrofolate synthetase: mthfd1b.
- 5,10-Methenyltetrahydrofolate <=> 5,10-Methylenetetrahydrofolate. 5,10-Methylenetetrahydrofolate + NADP+ <=> 5,10-Methenyltetrahydrofolate + NADPH (R01220, EC 1.5.1.5). Catalysed by methylenetetrahydrofolate dehydrogenase (NADP+) / methenyltetrahydrofolate cyclohydrolase / formyltetrahydrofolate synthetase: mthfd1b.
- (2R)-3-Sulfolactate <=> 3-Sulfopyruvate. (2R)-3-Sulfolactate + NAD+ <=> 3-Sulfopyruvate + NADH + H+ (R07136, EC 1.1.1.37). Catalysed by malate dehydrogenase: 130189560; malate dehydrogenase: mdh2.
- 3-Oxopropanoate <=> Acetyl-CoA. 3-Oxopropanoate + CoA + NAD+ <=> Acetyl-CoA + CO2 + NADH + H+ (R00705, EC 1.2.1.18, 1.2.1.27). Catalysed by malonate-semialdehyde dehydrogenase (acetylating) / methylmalonate-semialdehyde dehydrogenase: aldh6a1 (130202860).
- 3-Oxopropanoate <=> Acetyl-CoA. 3-Oxopropanoate + CoA + NADP+ <=> Acetyl-CoA + CO2 + NADPH + H+ (R00706, EC 1.2.1.18). Catalysed by malonate-semialdehyde dehydrogenase (acetylating) / methylmalonate-semialdehyde dehydrogenase: aldh6a1.
- Glycerone <=> Glycerone phosphate. ATP + Glycerone <=> ADP + Glycerone phosphate (R01011, EC 2.7.1.29). Catalysed by triose/dihydroxyacetone kinase / FAD-AMP lyase (cyclizing): tkfc (130211521).
- D-Fructose 6-phosphate <=> D-Fructose 1,6-bisphosphate. ATP + D-Fructose 6-phosphate <=> ADP + D-Fructose 1,6-bisphosphate (R00756, EC 2.7.1.11). Catalysed by 6-phosphofructokinase 1: 130198658, pfkma (130199918), pfkla (130203780), pfkpa (130206334), pfkmb (130207964).
- (S)-Malate <=> Pyruvate + CO2. (S)-Malate + NADP+ <=> Pyruvate + CO2 + NADPH + H+ (R00216, EC 1.1.1.40). Catalysed by malate dehydrogenase (oxaloacetate-decarboxylating)(NADP+): me3 (130200395), me1 (130212970).
- Sulfate <=> Adenylyl sulfate. ATP + Sulfate <=> Diphosphate + Adenylyl sulfate (R00529, EC 2.7.7.4). Catalysed by 3'-phosphoadenosine 5'-phosphosulfate synthase: papss1 (130190017), 130207112.
- Adenylyl sulfate <=> 3'-Phosphoadenylyl sulfate. ATP + Adenylyl sulfate <=> ADP + 3'-Phosphoadenylyl sulfate (R00509, EC 2.7.1.25). Catalysed by 3'-phosphoadenosine 5'-phosphosulfate synthase: papss1, 130207112.
- Acetaldehyde <=> Acetate. Acetaldehyde + NAD+ + H2O <=> Acetate + NADH + H+ (R00710, EC 1.2.1.3). Catalysed by aldehyde dehydrogenase (NAD+): aldh16a1 (130189369), 130191835, 130210383, 130210384; aldehyde dehydrogenase family 9 member A1: aldh9a1a.1 (130194001), aldh9a1b (130198570); aldehyde dehydrogenase family 7 member A1: aldh7a1 (130193847).
- Acetaldehyde <=> Acetate. Acetaldehyde + NADP+ + H2O <=> Acetate + NADPH + H+ (R00711, EC 1.2.1.5). Catalysed by aldehyde dehydrogenase (NAD(P)+): aldh3b1 (130188931), aldh3b4 (130196128).
- Ethylene oxide <=> Ethylene glycol. Ethylene oxide + H2O <=> Ethylene glycol (R05842, EC 3.3.2.10). Catalysed by soluble epoxide hydrolase / lipid-phosphate phosphatase: ephx2 (130204242).
- Glycolate <=> Glyoxylate. Glycolate + NADP+ <=> Glyoxylate + NADPH + H+ (R00465, EC 1.1.1.79). Catalysed by glyoxylate/hydroxypyruvate reductase: grhprb, grhpra.
- Glycolate <=> Glyoxylate. Glycolate + Oxygen <=> Glyoxylate + Hydrogen peroxide (R00475, EC 1.1.3.15). Catalysed by (S)-2-hydroxy-acid oxidase: hao1 (130189076), hao2 (130204020).
- Succinate <=> Succinyl-CoA. ITP + Succinate + CoA <=> IDP + Orthophosphate + Succinyl-CoA (R00727, EC 6.2.1.4). Catalysed by succinyl-CoA synthetase alpha subunit: suclg1 (130190687); succinyl-CoA synthetase beta subunit: sucla2 (130204954), suclg2 (130208792).
- Fumarate + Acetoacetate <=> 4-Fumarylacetoacetate. Acetoacetate + Fumarate <=> 4-Fumarylacetoacetate + H2O (R01364, EC 3.7.1.2). Catalysed by fumarylacetoacetase: fah (130192226).
- Pyruvate <=> Phosphoenolpyruvate. ATP + Pyruvate <=> ADP + Phosphoenolpyruvate (R00200, EC 2.7.1.40). Catalysed by pyruvate kinase: pkma (130192203), 130195859, pklr (130213263).
- Pyruvate <=> Acetyl-CoA. Pyruvate + CoA + NAD+ <=> Acetyl-CoA + CO2 + NADH + H+ (R00209, EC 1.2.1.104). Catalysed by pyruvate dehydrogenase E1 component subunit alpha: pdha1a (130191829), pdha1b (130206033); pyruvate dehydrogenase E1 component subunit beta: pdhb (130208296); dihydrolipoyl dehydrogenase: dldh (130195269); pyruvate dehydrogenase E2 component (dihydrolipoyllysine-residue acetyltransferase): dlat (130191780).
- Succinate semialdehyde <=> Succinate. Succinate semialdehyde + NAD+ + H2O <=> Succinate + NADH + H+ (R00713, EC 1.2.1.24). Catalysed by succinate-semialdehyde dehydrogenase: aldh5a1 (130213085).
- Oxaloacetate <=> Phosphoenolpyruvate. GTP + Oxaloacetate <=> GDP + Phosphoenolpyruvate + CO2 (R00431, EC 4.1.1.32). Catalysed by phosphoenolpyruvate carboxykinase (GTP): pck2 (130206179), pck1 (130208361).
- Oxaloacetate <=> Phosphoenolpyruvate. ITP + Oxaloacetate <=> IDP + Phosphoenolpyruvate + CO2 (R00726, EC 4.1.1.32). Catalysed by phosphoenolpyruvate carboxykinase (GTP): pck2, pck1.
- L-Glutamate <=> 2-Oxoglutarate. L-Glutamate + NAD+ + H2O <=> 2-Oxoglutarate + Ammonia + NADH + H+ (R00243, EC 1.4.1.3). Catalysed by glutamate dehydrogenase (NAD(P)+): glud1b, 130207811.
- 2-Oxoglutarate <=> Succinyl-CoA. 2-Oxoglutarate + CoA + NAD+ <=> Succinyl-CoA + CO2 + NADH + H+ (R08549, EC 1.2.1.105). Catalysed by 2-oxoglutarate dehydrogenase E1 component: ogdha (130196421), ogdhb (130204918); dihydrolipoyl dehydrogenase: dldh; 2-oxoglutarate dehydrogenase E2 component (dihydrolipoamide succinyltransferase): dlst (130201424), 130202823.
- L-Glutamate <=> 4-Aminobutanoate. L-Glutamate <=> 4-Aminobutanoate + CO2 (R00261, EC 4.1.1.15). Catalysed by glutamate decarboxylase: gad3 (130197699), 130198560, 130203172, gad2 (130206624).
- 4-Aminobutanoate <=> Succinate semialdehyde. 4-Aminobutanoate + 2-Oxoglutarate <=> Succinate semialdehyde + L-Glutamate (R01648, EC 2.6.1.19). Catalysed by 4-aminobutyrate aminotransferase / (S)-3-amino-2-methylpropionate transaminase: abat (130188325).
- L-Glutamate <=> L-Glutamyl-tRNA(Glu). tRNA(Glu) + L-Glutamate + ATP <=> L-Glutamyl-tRNA(Glu) + Diphosphate + AMP (R05578, EC 6.1.1.17). Catalysed by glutamyl-tRNA synthetase: ears2 (130190027); bifunctional glutamyl/prolyl-tRNA synthetase: eprs1 (130192396).
- 5-Aminolevulinate <=> Porphobilinogen. 2 5-Aminolevulinate <=> Porphobilinogen + 2 H2O (R00036, EC 4.2.1.24). Catalysed by porphobilinogen synthase: alad (130204997).
- Porphobilinogen <=> Hydroxymethylbilane. 4 Porphobilinogen + H2O <=> Hydroxymethylbilane + 4 Ammonia (R00084, EC 2.5.1.61). Catalysed by hydroxymethylbilane synthase: 130210449.
- Hydroxymethylbilane <=> Uroporphyrinogen III. Hydroxymethylbilane <=> Uroporphyrinogen III + H2O (R03165, EC 4.2.1.75). Catalysed by uroporphyrinogen-III synthase: uros (130203435).
- Isocitrate <=> 2-Oxoglutarate. Isocitrate + NAD+ <=> 2-Oxoglutarate + CO2 + NADH + H+ (R00709, EC 1.1.1.41). Catalysed by isocitrate dehydrogenase (NAD+): 130192903, idh3a (130195152), idh3g (130199486), 130199840, idh3b (130208785).
- 3-Phospho-D-glycerate <=> 3-Phosphonooxypyruvate. 3-Phospho-D-glycerate + NAD+ <=> 3-Phosphonooxypyruvate + NADH + H+ (R01513, EC 1.1.1.95). Catalysed by D-3-phosphoglycerate dehydrogenase / 2-oxoglutarate reductase: phgdh (130206900).
- D-Ribose 5-phosphate <=> 5-Phospho-alpha-D-ribose 1-diphosphate. ATP + D-Ribose 5-phosphate <=> AMP + 5-Phospho-alpha-D-ribose 1-diphosphate (R01049, EC 2.7.6.1). Catalysed by ribose-phosphate pyrophosphokinase: 130204381, prps1b (130209802).
- L-Pipecolate <=> (S)-2,3,4,5-Tetrahydropyridine-2-carboxylate. L-Pipecolate + Oxygen <=> (S)-2,3,4,5-Tetrahydropyridine-2-carboxylate + Hydrogen peroxide (R02204, EC 1.5.3.7). Catalysed by sarcosine oxidase / L-pipecolate oxidase: pipox (130210405).
- L-2-Aminoadipate 6-semialdehyde <=> L-2-Aminoadipate. L-2-Aminoadipate 6-semialdehyde + NAD+ + H2O <=> L-2-Aminoadipate + NADH + H+ (R03102, EC 1.2.1.31). Catalysed by aldehyde dehydrogenase family 7 member A1: aldh7a1.
- L-2-Aminoadipate 6-semialdehyde <=> L-2-Aminoadipate. L-2-Aminoadipate 6-semialdehyde + NADP+ + H2O <=> L-2-Aminoadipate + NADPH + H+ (R03103, EC 1.2.1.31). Catalysed by aldehyde dehydrogenase family 7 member A1: aldh7a1.
- L-Serine <=> 5,10-Methylenetetrahydromethanopterin. L-Serine + 5,6,7,8-Tetrahydromethanopterin <=> 5,10-Methylenetetrahydromethanopterin + Glycine + H2O (R09099, EC 2.1.2.1). Catalysed by glycine hydroxymethyltransferase: shmt1, 130199620, shmt2.
- 2-Phospho-D-glycerate <=> 3-Phospho-D-glycerate (R01518, EC 5.4.2.11). Catalysed by 2,3-bisphosphoglycerate-dependent phosphoglycerate mutase: pgam1b (130190308), pgam2 (130205794), 130207110; bisphosphoglycerate/phosphoglycerate mutase: bpgm (130194852).
- alpha-D-Glucose 6-phosphate <=> beta-D-Fructose 6-phosphate (R02740, EC 5.3.1.9). Catalysed by glucose-6-phosphate isomerase: gpib, 130195443.
- Homogentisate <=> 4-Maleylacetoacetate. Homogentisate + Oxygen <=> 4-Maleylacetoacetate (R02519, EC 1.13.11.5). Catalysed by homogentisate 1,2-dioxygenase: hgd (130206348).
- 4-Maleylacetoacetate <=> 4-Fumarylacetoacetate (R03181, EC 5.2.1.2). Catalysed by maleylacetoacetate isomerase: gstz1 (130201549).
- 3-Fumarylpyruvate <=> Fumarate + Pyruvate. 3-Fumarylpyruvate + H2O <=> Fumarate + Pyruvate (R01085, EC 3.7.1.5). Catalysed by acylpyruvate hydrolase: fahd1 (130189182).
- Gentisate aldehyde <=> 2,5-Dihydroxybenzoate. 2,5-Dihydroxybenzoate + Hydrogen peroxide <=> Gentisate aldehyde + Oxygen + H2O (R02657, EC 1.2.3.1). Catalysed by aldehyde oxidase: 130204694, 130204701.
- S-(Hydroxymethyl)glutathione <=> S-Formylglutathione. S-(Hydroxymethyl)glutathione + NAD+ <=> S-Formylglutathione + NADH + H+ (R06983, EC 1.1.1.284). Catalysed by S-(hydroxymethyl)glutathione dehydrogenase / alcohol dehydrogenase: 130201882, 130201883, 130201884, 130201885, 130209851.
- S-Formylglutathione <=> Formate. S-Formylglutathione + H2O <=> Formate + Glutathione (R00527, EC 3.1.2.12). Catalysed by S-formylglutathione hydrolase: esd (130208037).
- 5-Methyltetrahydrofolate <=> 5,10-Methylenetetrahydrofolate. 5-Methyltetrahydrofolate + NADP+ <=> 5,10-Methylenetetrahydrofolate + NADPH + H+ (R01224, EC 1.5.1.53). Catalysed by methylenetetrahydrofolate reductase (NADPH): mthfr (130199689).
- D-Gluconic acid <=> 6-Phospho-D-gluconate. ATP + D-Gluconic acid <=> ADP + 6-Phospho-D-gluconate (R01737, EC 2.7.1.12). Catalysed by gluconokinase: 130196555.
- Xanthine <=> Urate. Xanthine + NAD+ + H2O <=> Urate + NADH + H+ (R02103, EC 1.17.1.4). Catalysed by xanthine dehydrogenase/oxidase: xdh (130204476).
- Urate <=> 5-Hydroxyisourate. Urate + Oxygen + H2O <=> 5-Hydroxyisourate + Hydrogen peroxide (R02106, EC 1.7.3.3). Catalysed by urate oxidase: uox (130193461).
- 5-Hydroxyisourate <=> 5-Hydroxy-2-oxo-4-ureido-2,5-dihydro-1H-imidazole-5-carboxylate. 5-Hydroxyisourate + H2O <=> 5-Hydroxy-2-oxo-4-ureido-2,5-dihydro-1H-imidazole-5-carboxylate (R06601, EC 3.5.2.17). Catalysed by 5-hydroxyisourate hydrolase: 130192877, 130195550.
- (S)-Allantoin <=> Allantoate. (S)-Allantoin + H2O <=> Allantoate (R02425, EC 3.5.2.5). Catalysed by allantoinase: zgc:103559 (130193733).
- Ammonia <=> L-Glutamine. ATP + L-Glutamate + Ammonia <=> ADP + Orthophosphate + L-Glutamine (R00253, EC 6.3.1.2). Catalysed by glutamine synthetase: glulb (130193554), glula (130198326), 130205007.
- 1,3,7-Trimethyluric acid <=> 3,6,8-Trimethylallantoin. 1,3,7-Trimethyluric acid + Oxygen + 2 H2O <=> 3,6,8-Trimethylallantoin + CO2 + Hydrogen peroxide (R07981, EC 1.7.3.3). Catalysed by urate oxidase: uox.
- 3'-Phosphoadenylyl sulfate <=> Adenylyl sulfate. 3'-Phosphoadenylyl sulfate + H2O <=> Adenylyl sulfate + Orthophosphate (R00508, EC 3.1.3.7). Catalysed by 3'(2'), 5'-bisphosphate nucleotidase: bpnt1 (130202110); Golgi-resident PAP phosphatase: bpnt2 (130198076).
- Sulfite <=> Sulfate. Sulfite + Oxygen + H2O <=> Sulfate + Hydrogen peroxide (R00533, EC 1.8.3.1). Catalysed by sulfite oxidase: suox (130208546).
- Hydrogen sulfide <=> S-Sulfanylglutathione. Hydrogen sulfide + Glutathione + Quinone <=> S-Sulfanylglutathione + Hydroquinone (R11929, EC 1.8.5.8). Catalysed by eukaryotic sulfide quinone oxidoreductase: sqor (130195157).
- S-Sulfanylglutathione <=> Sulfite. S-Sulfanylglutathione + Oxygen + H2O <=> Glutathione + Sulfite (R08678, EC 1.13.11.18). Catalysed by sulfur dioxygenase: ethe1 (130213107).
- Methanethiol <=> Hydrogen sulfide. Methanethiol + Oxygen + H2O <=> Hydrogen sulfide + Formaldehyde + Hydrogen peroxide (R01851, EC 1.8.3.4). Catalysed by methanethiol oxidase: selenbp1 (130212761).
- Thiosulfate <=> Sulfite. Thiosulfate + Cyanide ion <=> Sulfite + Thiocyanate (R01931, EC 2.8.1.1). Catalysed by thiosulfate/3-mercaptopyruvate sulfurtransferase: 130188335, 130188336.
- Carbamoyl phosphate <=> Ammonia + CO2. 2 ATP + Ammonia + CO2 + H2O <=> 2 ADP + Orthophosphate + Carbamoyl phosphate (R00149, EC 6.3.4.16). Catalysed by carbamoyl-phosphate synthase (ammonia): cps1 (130200187).
- D-Glucose 1-phosphate <=> UDP-glucose. UTP + D-Glucose 1-phosphate <=> Diphosphate + UDP-glucose (R00289, EC 2.7.7.9). Catalysed by UTP--glucose-1-phosphate uridylyltransferase: 130189544.
- UDP-glucose <=> UDP-glucuronate. UDP-glucose + H2O + 2 NAD+ <=> UDP-glucuronate + 2 NADH + 2 H+ (R00286, EC 1.1.1.22). Catalysed by UDPglucose 6-dehydrogenase: ugdh (130189927).
- O-Phospho-L-serine <=> L-Serine. O-Phospho-L-serine + H2O <=> L-Serine + Orthophosphate (R00582, EC 3.1.3.3). Catalysed by phosphoserine phosphatase: psph (130211008).
- Ethanol <=> Acetaldehyde. Ethanol + NADP+ <=> Acetaldehyde + NADPH + H+ (R00746, EC 1.1.1.2). Catalysed by alcohol dehydrogenase (NADP+): akr1a1b (130193578).
- Ethanol <=> Acetaldehyde. Ethanol + NAD+ <=> Acetaldehyde + NADH + H+ (R00754, EC 1.1.1.1). Catalysed by S-(hydroxymethyl)glutathione dehydrogenase / alcohol dehydrogenase: 130201882, 130201883, 130201884, 130201885, 130209851.
- D-Fructose 1-phosphate <=> Glycerone phosphate. D-Fructose 1-phosphate <=> Glycerone phosphate + D-Glyceraldehyde (R02568, EC 4.1.2.13). Catalysed by fructose-bisphosphate aldolase, class I: aldoab, aldob, aldocb, aldoca.
- alpha-D-Glucose <=> beta-D-Glucose (R01602, EC 5.1.3.3). Catalysed by aldose 1-epimerase: 130191569.
- D-Glucono-1,5-lactone <=> D-Gluconic acid. D-Glucono-1,5-lactone + H2O <=> D-Gluconic acid (R01519, EC 3.1.1.17). Catalysed by gluconolactonase: rgn (130204226).
- beta-D-Glucose <=> beta-D-Glucose 6-phosphate. ATP + beta-D-Glucose <=> ADP + beta-D-Glucose 6-phosphate (R01600, EC 2.7.1.1, 2.7.1.2). Catalysed by hexokinase: 130190756, 130191876, 130193203, 130193204, hk2 (130196302); glucokinase: gck (130197289).
- beta-D-Glucose <=> beta-D-Glucose 6-phosphate. beta-D-Glucose + ADP <=> beta-D-Glucose 6-phosphate + AMP (R09086, EC 2.7.1.147). Catalysed by ADP-dependent glucokinase: adpgk2 (130192459), adpgk (130195730).
- alpha-D-Glucose <=> alpha-D-Glucose 6-phosphate. ATP + alpha-D-Glucose <=> ADP + alpha-D-Glucose 6-phosphate (R01786, EC 2.7.1.1, 2.7.1.2). Catalysed by hexokinase: 130190756, 130191876, 130193203, 130193204, hk2; glucokinase: gck.
- alpha-D-Glucose <=> alpha-D-Glucose 6-phosphate. alpha-D-Glucose + ADP <=> alpha-D-Glucose 6-phosphate + AMP (R09085, EC 2.7.1.147). Catalysed by ADP-dependent glucokinase: adpgk2, adpgk.
- D-Glucose 1-phosphate <=> alpha-D-Glucose 6-phosphate (R00959, EC 5.4.2.2). Catalysed by phosphoglucomutase: pgm1 (130194264), 130197793; phosphoglucomutase / phosphopentomutase: pgm2 (130190783).
- Butanoyl-CoA <=> Crotonoyl-CoA. Butanoyl-CoA + FAD <=> FADH2 + Crotonoyl-CoA (R01175, EC 1.3.8.1). Catalysed by butyryl-CoA dehydrogenase: acads (130205532).
- Benzoyl phosphate <=> Benzoate. Benzoyl phosphate + H2O <=> Benzoate + Orthophosphate (R01421, EC 3.6.1.7). Catalysed by acylphosphatase: acyp1 (130201631), 130206906.
- D-Glucuronate <=> D-Glucuronate 1-phosphate. ATP + D-Glucuronate <=> ADP + D-Glucuronate 1-phosphate (R01476, EC 2.7.1.43). Catalysed by glucuronokinase: gkup (130211167).
- Pyridoxal <=> 4-Pyridoxate. Pyridoxal + Oxygen + H2O <=> 4-Pyridoxate + Hydrogen peroxide (R01709, EC 1.2.3.1). Catalysed by aldehyde oxidase: 130204694, 130204701.
- Pyridoxamine <=> Pyridoxal. Pyridoxamine + H2O + Oxygen <=> Pyridoxal + Ammonia + Hydrogen peroxide (R01710, EC 1.4.3.5). Catalysed by pyridoxamine 5'-phosphate oxidase: pnpo (130203384).
- Pyridoxine <=> Pyridoxal. Pyridoxine + Oxygen <=> Pyridoxal + Hydrogen peroxide (R01711, EC 1.4.3.5). Catalysed by pyridoxamine 5'-phosphate oxidase: pnpo.
- L-Threonine <=> Glycine. L-Threonine <=> Glycine + Acetaldehyde (R00751, EC 4.1.2.48). Catalysed by threonine aldolase: tha1 (130203625), 130204112.
- (S)-Lactate <=> Pyruvate. (S)-Lactate + NAD+ <=> Pyruvate + NADH + H+ (R00703, EC 1.1.1.27). Catalysed by L-lactate dehydrogenase: ldhbb (130195392), 130195889, ldhba (130200342).
- epsilon-Caprolactone <=> 6-Hydroxyhexanoic acid. epsilon-Caprolactone + H2O <=> 6-Hydroxyhexanoic acid (R03751, EC 3.1.1.17). Catalysed by gluconolactonase: rgn.
- 6-Hydroxyhexanoic acid <=> Adipate semialdehyde. 6-Hydroxyhexanoic acid + NADP+ <=> Adipate semialdehyde + NADPH + H+ (R05231, EC 1.1.1.2). Catalysed by alcohol dehydrogenase (NADP+): akr1a1b.
- 3-Hydroxy-3-(4-methylpent-3-en-1-yl)glutaryl-CoA <=> 7-Methyl-3-oxo-6-octenoyl-CoA. 3-Hydroxy-3-(4-methylpent-3-en-1-yl)glutaryl-CoA <=> 7-Methyl-3-oxo-6-octenoyl-CoA + Acetate (R08090, EC 4.1.3.4). Catalysed by hydroxymethylglutaryl-CoA lyase: hmgcl (130201482), hmgcll1 (130207381).
- 3-Hydroxy-5-methylhex-4-enoyl-CoA <=> 5-Methyl-3-oxo-4-hexenoyl-CoA. 3-Hydroxy-5-methylhex-4-enoyl-CoA + NAD+ <=> 5-Methyl-3-oxo-4-hexenoyl-CoA + NADH + H+ (R08094, EC 1.1.1.35). Catalysed by 3-hydroxyacyl-CoA dehydrogenase: hadh.
- O-Phospho-L-serine <=> 3-Phosphonooxypyruvate. O-Phospho-L-serine + 2-Oxoglutarate <=> 3-Phosphonooxypyruvate + L-Glutamate (R04173, EC 2.6.1.52). Catalysed by phosphoserine aminotransferase: psat1 (130197349).
- Protoanemonin <=> cis-Acetylacrylate. Protoanemonin + H2O <=> cis-Acetylacrylate (R05510, EC 3.1.1.45). Catalysed by carboxymethylenebutenolidase: cmbl (130205948).
- cis-4-Carboxymethylenebut-2-en-4-olide <=> 2-Maleylacetate. cis-4-Carboxymethylenebut-2-en-4-olide + H2O <=> 2-Maleylacetate (R03893, EC 3.1.1.45). Catalysed by carboxymethylenebutenolidase: cmbl.
- Chloroacetaldehyde <=> Chloroacetic acid. Chloroacetaldehyde + NAD+ + H2O <=> Chloroacetic acid + NADH + H+ (R05286, EC 1.2.1.3). Catalysed by aldehyde dehydrogenase (NAD+): aldh16a1, 130191835, 130210383, 130210384.
- trans-3-Chloro-2-propene-1-ol <=> trans-3-Chloroallyl aldehyde. trans-3-Chloro-2-propene-1-ol + NAD+ <=> trans-3-Chloroallyl aldehyde + NADH + H+ (R05233, EC 1.1.1.1). Catalysed by S-(hydroxymethyl)glutathione dehydrogenase / alcohol dehydrogenase: 130201882, 130201883, 130201884, 130201885, 130209851.
- trans-3-Chloroallyl aldehyde <=> trans-3-Chloroacrylic acid. trans-3-Chloroallyl aldehyde + H2O <=> trans-3-Chloroacrylic acid + 2 H+ (R05237, EC 1.2.1.3). Catalysed by aldehyde dehydrogenase (NAD+): aldh16a1, 130191835, 130210383, 130210384.
- cis-3-Chloro-2-propene-1-ol <=> cis-3-Chloroallyl aldehyde. cis-3-Chloro-2-propene-1-ol + NAD+ <=> cis-3-Chloroallyl aldehyde + NADH + H+ (R05234, EC 1.1.1.1). Catalysed by S-(hydroxymethyl)glutathione dehydrogenase / alcohol dehydrogenase: 130201882, 130201883, 130201884, 130201885, 130209851.
- cis-3-Chloroallyl aldehyde <=> cis-3-Chloroacrylic acid. cis-3-Chloroallyl aldehyde + H2O <=> cis-3-Chloroacrylic acid + 2 H+ (R05238, EC 1.2.1.3). Catalysed by aldehyde dehydrogenase (NAD+): aldh16a1, 130191835, 130210383, 130210384.
- Phenylacetaldehyde <=> Phenylacetic acid. Phenylacetaldehyde + NAD+ + H2O <=> Phenylacetic acid + NADH + H+ (R02536, EC 1.2.1.5). Catalysed by aldehyde dehydrogenase (NAD(P)+): aldh3b1, aldh3b4.
- Phenylacetaldehyde <=> Phenylacetic acid. Phenylacetaldehyde + NADP+ + H2O <=> Phenylacetic acid + NADPH + H+ (R02537, EC 1.2.1.5). Catalysed by aldehyde dehydrogenase (NAD(P)+): aldh3b1, aldh3b4.
- cis-2-Chloro-4-carboxymethylenebut-2-en-1,4-olide <=> 2-Chloromaleylacetate. cis-2-Chloro-4-carboxymethylenebut-2-en-1,4-olide + H2O <=> 2-Chloromaleylacetate (R05511, EC 3.1.1.45). Catalysed by carboxymethylenebutenolidase: cmbl.
- trans-4-Carboxymethylenebut-2-en-4-olide <=> 2-Maleylacetate. trans-4-Carboxymethylenebut-2-en-4-olide + H2O <=> 2-Maleylacetate (R06838, EC 3.1.1.45). Catalysed by carboxymethylenebutenolidase: cmbl.
- 2,5-Dichloro-carboxymethylenebut-2-en-4-olide <=> 2,5-Dichloro-4-oxohex-2-enedioate. 2,5-Dichloro-carboxymethylenebut-2-en-4-olide + H2O <=> 2,5-Dichloro-4-oxohex-2-enedioate (R06835, EC 3.1.1.45). Catalysed by carboxymethylenebutenolidase: cmbl.
- 1-Hydroxymethylnaphthalene <=> 1-Naphthaldehyde. 1-Hydroxymethylnaphthalene + NAD+ <=> 1-Naphthaldehyde + NADH + H+ (R06917, EC 1.1.1.1). Catalysed by S-(hydroxymethyl)glutathione dehydrogenase / alcohol dehydrogenase: 130201882, 130201883, 130201884, 130201885, 130209851.
- (2-Naphthyl)methanol <=> 2-Naphthaldehyde. (2-Naphthyl)methanol + NAD+ <=> 2-Naphthaldehyde + NADH + H+ (R06927, EC 1.1.1.1). Catalysed by S-(hydroxymethyl)glutathione dehydrogenase / alcohol dehydrogenase: 130201882, 130201883, 130201884, 130201885, 130209851.
- 2,4-Diamino-6-nitrotoluene <=> 4-Acetamido-2-amino-6-nitrotoluene. 2,4-Diamino-6-nitrotoluene + Acetyl-CoA <=> 4-Acetamido-2-amino-6-nitrotoluene + CoA (R08036, EC 2.3.1.5). Catalysed by arylamine N-acetyltransferase: 130192663.
- Citronellyl-CoA <=> Geranoyl-CoA. Citronellyl-CoA + Acceptor <=> Geranoyl-CoA + Reduced acceptor (R08089, EC 1.3.99.-). Catalysed by citronellyl-CoA dehydrogenase: zgc:85777 (130196441).
- 5-Fluoromuconolactone <=> 2-Maleylacetate. 5-Fluoromuconolactone + H2O <=> 2-Maleylacetate + Hydrofluoric acid (R08120, EC 3.1.1.45). Catalysed by carboxymethylenebutenolidase: cmbl.
- 4-Fluoromuconolactone <=> 2-Maleylacetate. 4-Fluoromuconolactone + H2O <=> 2-Maleylacetate + Hydrofluoric acid (R08121, EC 3.1.1.45). Catalysed by carboxymethylenebutenolidase: cmbl.
- L-Fuconate <=> 2-Dehydro-3-deoxy-L-fuconate. L-Fuconate <=> 2-Dehydro-3-deoxy-L-fuconate + H2O (R03688, EC 4.2.1.68). Catalysed by L-fuconate dehydratase: enosf1 (130206002).
- 2,3,5-Trichlorodienelactone <=> 2,3,5-Trichloromaleylacetate. 2,3,5-Trichlorodienelactone + H2O <=> 2,3,5-Trichloromaleylacetate (R09136, EC 3.1.1.45). Catalysed by carboxymethylenebutenolidase: cmbl.
- 3-Chloro-2-methyldienelactone <=> 3-Chloro-2-methylmaleylacetate. 3-Chloro-2-methyldienelactone + H2O <=> 3-Chloro-2-methylmaleylacetate (R09220, EC 3.1.1.45). Catalysed by carboxymethylenebutenolidase: cmbl.
- 2-Chloro-5-methyl-cis-dienelactone <=> 2-Chloro-5-methylmaleylacetate. 2-Chloro-5-methyl-cis-dienelactone + H2O <=> 2-Chloro-5-methylmaleylacetate (R09222, EC 3.1.1.45). Catalysed by carboxymethylenebutenolidase: cmbl.

Other genes on the map
- amacr (130205703): alpha-methylacyl-CoA racemase [K01796; EC 5.1.99.4]
- fuom (130207605): fucose mutarotase [K02431; EC 5.1.3.29]
- pdhx (130194865): dihydrolipoamide dehydrogenase-binding protein of pyruvate dehydrogenase complex [K13997]

Modules complete in this genome
- Pentose phosphate pathway (Pentose phosphate cycle) (M00004)
- Pentose phosphate pathway, oxidative phase, glucose-6P => ribulose-5P (M00006)
- Pentose phosphate pathway, non-oxidative phase, fructose-6P => ribose-5P (M00007)
